Cardiolipin Biosynthesis CL(18:2(9Z,12Z)/14:0/22:5(4Z,7Z,10Z,13Z,16Z)/20:2(11Z,14Z)) (SMP0216787)

Organism: Homo sapiens
Category: Metabolite Pathway / Metabolic

Description:
Cardiolipin (CL) is an important component of the inner mitochondrial membrane where it constitutes about 20% of the total lipid composition. It is essential for the optimal function of numerous enzymes that are involved in mitochondrial energy metabolism (Wikipedia). Cardiolipin biosynthesis occurs mainly in the mitochondria, but there also exists an alternative synthesis route for CDP-diacylglycerol that takes place in the endoplasmic reticulum. This second route may supplement this pathway. All membrane-localized enzymes are coloured dark green in the image. First, dihydroxyacetone phosphate (or glycerone phosphate) from glycolysis is used by the cytosolic enzyme glycerol-3-phosphate dehydrogenase [NAD(+)] to synthesize sn-glycerol 3-phosphate. Second, the mitochondrial outer membrane enzyme glycerol-3-phosphate acyltransferase esterifies an acyl-group to the sn-1 position of sn-glycerol 3-phosphate to form 1-acyl-sn-glycerol 3-phosphate (lysophosphatidic acid or LPA). Third, the enzyme 1-acyl-sn-glycerol-3-phosphate acyltransferase converts LPA into phosphatidic acid (PA or 1,2-diacyl-sn-glycerol 3-phosphate) by esterifying an acyl-group to the sn-2 position of the glycerol backbone. PA is then transferred to the inner mitochondrial membrane to continue cardiolipin synthesis. Fourth, magnesium-dependent phosphatidate cytidylyltransferase catalyzes the conversion of PA into CDP-diacylglycerol. Fifth, CDP-diacylglycerol--glycerol-3-phosphate 3-phosphatidyltransferase synthesizes phosphatidylglycerophosphate (PGP). Sixth, phosphatidylglycerophosphatase and protein-tyrosine phosphatase dephosphorylates PGP to form phosphatidylglycerol (PG). Last, cardiolipin synthase catalyzes the synthesis of cardiolipin by transferring a phosphatidyl group from a second CDP-diacylglycerol to PG. It requires a divalent metal cation cofactor.

References:
PMID 16678169, PMID 21173190, PMID 22409430, PMID 16460752, PMID 24549054, PMID 7772607, PMID 14702039, PMID 17974005